One subsystem of ecoli_k12_genome (kshitijtandon/fisabio-gapseq-workshop), a genome-scale metabolic model of an organism or community that the file does not name: 5 reactions and 3 genes.

1. (R)-4'-Phosphopantothenate:L-cysteine ligase, EC 6.3.2.5
   CTP + L-Cysteine + 4-phosphopantothenate => PPi + 2 H+ + CMP + (R)-4'-Phosphopantothenoyl-L-cysteine  (cytosol)
   Genes: NP_418096.4
   KEGG R04231; MetaNetX MNXR103119

2. N-[(R)-4'-Phosphopantothenoyl]-L-cysteine carboxy-lyase, EC 4.1.1.36
   H+ + (R)-4'-Phosphopantothenoyl-L-cysteine => CO2 + Phosphopantetheine  (cytosol)
   Genes: NP_418096.4
   KEGG R03269; MetaNetX MNXR103098

3. ATP:pantetheine-4'-phosphate adenylyltransferase, EC 2.7.7.3
   ATP + Phosphopantetheine <=> PPi + Dephospho-CoA  (cytosol)
   Genes: NP_418091.1
   KEGG R03035; MetaNetX MNXR95892

4. ATP:dephospho-CoA 3'-phosphotransferase, EC 2.7.1.24
   ATP + Dephospho-CoA => H+ + ADP + CoA  (cytosol)
   Genes: NP_414645.1
   KEGG R00130; MetaNetX MNXR97762

5. (R)-4'-Phosphopantothenate:L-cysteine ligase, EC 6.3.2.5
   ATP + L-Cysteine + 4-phosphopantothenate => PPi + 2 H+ + AMP + (R)-4'-Phosphopantothenoyl-L-cysteine  (cytosol)
   Genes: NP_418096.4
   KEGG R04230; MetaNetX MNXR103120

Subsystem: coenzyme A biosynthesis I (prokaryotic)